AGORA2 Actinobacillus pleuropneumoniae S8: Nucleotide sugar metabolism
Organism: Actinobacillus pleuropneumoniae S8
7 reactions and 13 genes.

- D-Glucose 1-phosphate + GTP + H+ -> GDP-glucose + Diphosphate in the cytosol. GTP:alpha-D-glucose-1-phosphate guanylyltransferase, encoded by WP_005618701.1 or B838_RS0108540.
- CDP-3,6-dideoxy-D-glucose <-> CDP-3,6-dideoxy-D-mannose in the cytosol. CDP-3,6-dideoxy-D-glucose 2-epimerase, encoded by B838_RS0109285 or WP_017357816.1.
- ADP + D-Glucose 1-phosphate + H+ <-> ADP alpha-D-glucoside(2-) + phosphate in the cytosol. ADP:glucose-1-phosphate adenylyltransferase, encoded by WP_005618309.1.
- dTTP + D-Glucose 1-phosphate + H+ -> dTDP-glucose(2-) + Diphosphate in the cytosol. Glucose-1-Phosphate Thymidylyltransferase (EC 2.7.7.24), encoded by B838_RS0110665 or WP_005605351.1. MetaNetX MNXR69063.
- dTDP-glucose(2-) -> dTDP-4-dehydro-6-deoxy-alpha-D-glucose(2-) + H2O in the cytosol. DTDPglucose 4, 6-Dehydratase (EC 4.2.1.46), encoded by WP_005617950.1 or B838_RS0110660. MetaNetX MNXR5009.
- ADP + H+ + alpha-D-Ribose 5-phosphate <-> ADPribose + phosphate in the cytosol. ADP:D-ribose-5-phosphate adenylyltransferase, encoded by WP_005602292.1 or B838_RS0106900.
- ATP + alpha-D-Ribose 5-phosphate <-> ADP + H+ + D-Ribose 1,5-bisphosphate in the cytosol. ATP:D-ribose-5-phosphate 1-phosphotransferase, encoded by B838_RS0106960 or DRF63_RS03370 [WP_005596891.1].